One subsystem of The Consensus Genome-Scale Metabolic Model of Yeast (hongzhonglu/digital_cell_course), a genome-scale metabolic model of Saccharomyces cerevisiae S288C: 5 reactions and 4 genes.

1. 5,10-methylenetetrahydrofolate reductase (NADPH), EC 1.5.1.20
   5,10-methylenetetrahydrofolate + H+ + NADPH → 5-methyltetrahydrofolate + NADP(+)  (cytoplasm)
   Genes: MET13 or MET12
   Evidence: PMID 21623372
   Note: model.S(601,63) curated (PR #222)

2. methylenetetrahydrofolate dehydrogenase (NADP), EC 1.5.1.5, 3.5.4.9, 6.3.4.3
   5,10-methylenetetrahydrofolate + NADP(+) ⇌ 5,10-methenyl-THF + NADPH  (cytoplasm)
   Genes: ADE3

3. methenyltetrahydrofolate cyclohydrolase, EC 1.5.1.5, 3.5.4.9, 6.3.4.3
   5,10-methenyl-THF + H2O ⇌ 10-formyl-THF + H+  (cytoplasm)
   Genes: ADE3

4. formate-tetrahydrofolate ligase, EC 1.5.1.5, 3.5.4.9, 6.3.4.3
   ATP + formate + THF ⇌ 10-formyl-THF + ADP + phosphate  (cytoplasm)
   Genes: ADE3
   Evidence: PMID 10871621, 1916088, 8852837

5. methylenetetrahydrofolate dehydrogenase (NAD), EC 1.5.1.15
   5,10-methylenetetrahydrofolate + NAD → 5,10-methenyl-THF + NADH  (cytoplasm)
   Genes: MTD1

Subsystem: One carbon pool by folate